One subsystem of AGORA2 Rikenellaceae nov ERR2221101, a genome-scale metabolic model of Rikenellaceae nov ERR2221101, version 2.01: 7 reactions and 6 genes.

- 5-amino-1-(5-phospho-D-ribosyl)imidazole-4-carboxylate + H+ => 5-amino-1-(5-phospho-D-ribosyl)imidazole + CO2 in the cytosol. 5aizc decarboxylase (EC 4.1.1.21), encoded by (ERR2221101.contigs.RAST.CDS.862 and ERR2221101.contigs.RAST.CDS.861) or ERR2221101.contigs.RAST.CDS.861 or ERR2221101.contigs.RAST.CDS.862. MetaNetX MNXR81638.
- 2-deoxyadenosine + phosphate <=> 2-Deoxy-D-ribose 1-phosphate + Adenine in the cytosol. Purine-Nucleoside Phosphorylase (Deoxyadenosine) (EC 2.4.2.1), encoded by ERR2221101.contigs.RAST.CDS.96 or ERR2221101.contigs.RAST.CDS.2290 or ERR2221101.contigs.RAST.CDS.2409. Rhea 27745; KEGG R02557; MetaNetX MNXR103344.
- Deoxyguanosine + phosphate <=> 2-Deoxy-D-ribose 1-phosphate + Guanine in the cytosol. Purine-Nucleoside Phosphorylase (Deoxyguanosine) (EC 2.4.2.1, 2.4.2.4), encoded by ERR2221101.contigs.RAST.CDS.2409 or ERR2221101.contigs.RAST.CDS.2290 or ERR2221101.contigs.RAST.CDS.96. Rhea 27741; KEGG R01969; MetaNetX MNXR103346.
- Deoxyinosine + phosphate <=> 2-Deoxy-D-ribose 1-phosphate + Hypoxanthine in the cytosol. Purine-Nucleoside Phosphorylase (Deoxyinosine) (EC 2.4.2.1, 2.4.2.4), encoded by ERR2221101.contigs.RAST.CDS.2409 or ERR2221101.contigs.RAST.CDS.2290 or ERR2221101.contigs.RAST.CDS.96. Rhea 27753; KEGG R02748; MetaNetX MNXR103348.
- Inosine + phosphate <=> Hypoxanthine + alpha-D-Ribose 1-phosphate in the cytosol. Purine-Nucleoside Phosphorylase (Inosine) (EC 2.4.2.1, 2.4.2.15), encoded by ERR2221101.contigs.RAST.CDS.2409 or ERR2221101.contigs.RAST.CDS.2290 or ERR2221101.contigs.RAST.CDS.96. Rhea 27649; KEGG R01863; MetaNetX MNXR103347.
- Guanosine + phosphate <=> Guanine + alpha-D-Ribose 1-phosphate in the cytosol. Purine-Nucleoside Phosphorylase (Guanosine) (EC 2.4.2.1, 2.4.2.15), encoded by ERR2221101.contigs.RAST.CDS.2409 or ERR2221101.contigs.RAST.CDS.2290 or ERR2221101.contigs.RAST.CDS.96. Rhea 13236; KEGG R02147; MetaNetX MNXR103345.
- Diphosphate + Xanthosine 5-phosphate <=> 5-Phospho-alpha-D-ribose 1-diphosphate + Xanthine in the cytosol. Xanthine phosphoribosyltransferase, reversible (EC 2.4.2.22, 2.4.2.8), encoded by ERR2221101.contigs.RAST.CDS.1289. MetaNetX MNXR70076.

Genes: ERR2221101.contigs.RAST.CDS.862, ERR2221101.contigs.RAST.CDS.861, ERR2221101.contigs.RAST.CDS.96, ERR2221101.contigs.RAST.CDS.2290, ERR2221101.contigs.RAST.CDS.2409, ERR2221101.contigs.RAST.CDS.1289

Subsystem: Purine catabolism